2025-01-21-mbm-glucose-gf (C-CoMP-STC/GEM-mit1002): D-Glutamine and D-glutamate metabolism
Organism: an organism or community that the file does not name
3 reactions.
The model file names no subsystems; reactions are grouped by the subsystem or pathway that their identifiers have in BiGG, VMH, KEGG or MetaCyc, so a group may be only a fragment of its pathway.

1. UDP-N-acetylmuramate:L-alanine ligase (ADP-forming), EC 6.3.2.8
   UDP-MurNAc + ATP + L-Alanine => UDP-N-acetylmuramoyl-L-alanine + ADP + Phosphate + H+  (cytosol)

2. UDP-N-acetylmuramoyl-L-alanine:D-glutamate ligase(ADP-forming), EC 6.3.2.9
   D-Glutamate + ATP + UDP-N-acetylmuramoyl-L-alanine => ADP + Phosphate + H+ + UDP-N-acetylmuramoyl-L-alanyl-D-glutamate  (cytosol)

3. glutamate racemase, EC 5.1.1.3
   L-Glutamate => D-Glutamate  (cytosol)